# Base excision repair - Streptococcus suis D9 (serotype 7)
KEGG pathway ssq03410
Organism: Streptococcus suis D9 (serotype 7) (Prokaryotes > Bacteria > Bacilli > Streptococcus)
Projected from a reference pathway through KEGG orthologs, so not all of it need apply to this organism.
Class: Genetic Information Processing > Replication and repair

Base excision repair (BER) is the predominant DNA damage repair pathway for the processing of small base lesions, derived from oxidation and alkylation damages. BER is normally defined as DNA repair initiated by lesion-specific DNA glycosylases and completed by either of the two sub-pathways: short-patch BER where only one nucleotide is replaced and long-patch BER where 2-13 nucleotides are replaced. Each sub-pathway of BER relies on the formation of protein complexes that assemble at the site of the DNA lesion and facilitate repair in a coordinated fashion. This process of complex formation appears to provide an increase in specificity and efficiency to the BER pathway, thereby facilitating the maintenance of genome integrity by preventing the accumulation of highly toxic repair intermediates.

Genes
ung (SSUD9_1149): uracil-DNA glycosylase [K03648; EC 3.2.2.27]
SSUD9_0588: formamidopyrimidine-DNA glycosylase [K10563; EC 3.2.2.23, 4.2.99.18]
SSUD9_0067: DNA-3-methyladenine glycosylase I [K01246; EC 3.2.2.20]
exoA (SSUD9_0843): exodeoxyribonuclease [K01142; EC 3.1.11.2]
polA (SSUD9_0607): DNA polymerase I [K02335; EC 2.7.7.7]
SSUD9_0683: single-stranded-DNA-specific exonuclease RecJ [K07462; EC 3.1.-.-]
lig (SSUD9_1343): DNA ligase [K01972; EC 6.5.1.2]
